Model Exported from COBRA Toolbox (emilpaulitz/PCM): glycerolipid metabolism
Organism: an organism or community that the file does not name
6 reactions and 2 genes.

1. ATP:glycerol 3-phosphotransferase (R00847), EC 2.7.1.30
   Adenosine 5-triphosphate + Glycerol + 0.447799 prot_standard → Adenosine 5-diphosphate + H+, proton + sn-Glycerol 3-phosphate  (chloroplast)
   Note: Evidence and GPR from Uniprot or BRENDA

2. ATP:glycerol 3-phosphotransferase (reversible) (R00847_REV), EC 2.7.1.30
   Adenosine 5-diphosphate + H+, proton + sn-Glycerol 3-phosphate + 0.447799 prot_standard → Adenosine 5-triphosphate + Glycerol  (chloroplast)
   Note: Evidence and GPR from Uniprot or BRENDA

3. glycerol:NAD+ oxidoreductase (R01036), EC 1.1.1.21, 1.1.1.72
   Glycerol + NAD+ + 0.447799 prot_standard → NADH + H+, proton + D-Glyceraldehyde  (chloroplast)
   Note: Evidence and GPR from Uniprot or BRENDA

4. UDP-sulfoquinovose synthase (SQD1), EC 3.13.1.1
   UDP-Glucose + H+, proton + Sulfite + 123.608 prot_G01030 → H2O, water + UDP-6-sulfoquinovose  (chloroplast)
   Genes: ATTsu_0_4G40290

5. D-glyceraldehyde:NAD+ oxidoreductase (R01752), EC 1.2.1.3
   H2O, water + D-Glyceraldehyde + NAD+ + 0.933783 prot_Q8W033 → NADH + 2 H+, proton + Glycerate  (chloroplast)
   Genes: At4g34240
   Note: Imported from aragem model, gpr from Uniprot

6. glycerol:NADP+ oxidoreductase (R01041), EC 1.1.1.2, 1.1.1.21, 1.1.1.372, 1.1.1.72
   NADP+ + Glycerol + 0.447799 prot_standard → NADPH + H+, proton + D-Glyceraldehyde  (chloroplast)
   Note: Evidence and GPR from Uniprot or BRENDA

Genes: At4g34240, ATTsu_0_4G40290